Amino sugar and nucleotide sugar metabolism in Gardnerella vaginalis
Subsystem of 2702.516 (emmamglass/bacterialvaginosis_interactions), a genome-scale metabolic model of Gardnerella vaginalis. It holds 7 reactions and 6 genes.
The model file names no subsystems; reactions are grouped by the subsystem or pathway that their identifiers have in BiGG, VMH, KEGG or MetaCyc, so a group may be only a fragment of its pathway.
Identifiers like gva:HMPREF0424_0240 are KEGG genes, often of other species, which seem to stand in for this genome's matching genes.

1. UDP-N-acetylmuramate:NADP+ oxidoreductase, EC 1.1.1.158, 1.3.1.98
   UDP-MurNAc + NADP ⇌ UDP-N-acetylglucosamine enolpyruvate + NADPH + H+  (cytosol)
   Genes: gva:HMPREF0424_0240

2. UDP-N-acetylmuramate:NADP+ oxidoreductase, EC 1.1.1.158, 1.3.1.98
   UDP-MurNAc + NAD ⇌ NADH + H+ + UDP-N-acetylglucosamine enolpyruvate  (cytosol)
   Genes: gva:HMPREF0424_0240

3. Phosphoglucosamine Mutase, EC 5.4.2.10
   D-Glucosamine phosphate ⇌ D-Glucosamine1-phosphate  (cytosol)
   Genes: gva:HMPREF0424_1148

4. Glucosamine-1-Phosphate N-Acetyltransferase, EC 2.3.1.157
   D-Glucosamine1-phosphate + Acetyl-CoA → CoA + H+ + N-Acetyl-D-glucosamine1-phosphate  (cytosol)
   Genes: gva:HMPREF0424_1013

5. Udp-N-Acetylglucosamine Diphosphorylase, EC 2.7.7.23
   N-Acetyl-D-glucosamine1-phosphate + UTP ⇌ PPi + UDP-N-acetylglucosamine  (cytosol)
   Genes: gva:HMPREF0424_1013

6. Phosphoenolpyruvate:Udp-N-Acetyl-D-Glucosamine 1-Carboxyvinyl-Transferase, EC 2.5.1.7
   UDP-N-acetylglucosamine + Phosphoenolpyruvate → UDP-N-acetylglucosamine enolpyruvate + Phosphate  (cytosol)
   Genes: gva:HMPREF0424_0206

7. chitobiose N-acetylglucosaminohydrolase, EC 3.2.1.52
   Chitobiose + H2O ⇌ 2 N-Acetyl-beta-D-glucosamine  (cytosol)
   Genes: vig:BKP57_05100 or rim:ROI_35740

Genes: gva:HMPREF0424_0240, gva:HMPREF0424_1013, gva:HMPREF0424_1148, gva:HMPREF0424_0206, vig:BKP57_05100, rim:ROI_35740